Reactions with no subsystem in Geobacter sp. (strain M18) (part 3 of 5)
Subsystem of Path2Models BMID000000140401, a genome-scale metabolic model of Geobacter sp. (strain M18). It holds 693 reactions and 574 genes.

reaction | equation | compartment | EC | gene rule | PMID
MNXR62694_i | H(+) + NADH(2-) + dioxygen + 3-oxocholest-4-en-26-ol ⇌ 3-oxocholest-4-en-26-al + 2 H2O + NAD(+) | intracellular | 1.1.1.- | - | -
MNXR62675_i | H(+) + NADH(2-) + propanoyl-CoA ⇌ CoA + NAD(+) + propanal | intracellular | 1.2.1.- | - | -
MNXR22364_i | 2 H(+) + NADH(2-) + 3-oxo-24-ethyl-cholest-4-en-26-oate ⇌ 3-oxo-24-ethyl-26-al-cholest-4-ene + H2O + NAD(+) | intracellular | 1.2.1.- | - | -
MNXR22365_i | H(+) + NADH(2-) + 3-oxo-24-ethyl-26-al-cholest-4-ene ⇌ 3-oxo-24-ethyl-26-hydroxy-cholest-4-ene + NAD(+) | intracellular | 1.1.1.- | - | -
MNXR22366_i | H(+) + NADH(2-) + 3-oxo-24-ethyl-cholest-4-ene + dioxygen ⇌ 3-oxo-24-ethyl-26-hydroxy-cholest-4-ene + H2O + NAD(+) | intracellular | 1.14.13.- | - | -
MNXR62331_i | H(+) + NADH(2-) + bicarbonate + propanoyl-CoA ⇌ CoA + H2O + NAD(+) + (S)-methylmalonate semialdehyde | intracellular | 1.2.1.27 | - | -
RXN-14056 | (R)-methylmalonate-semialdehyde ⇌ (S)-methylmalonate semialdehyde | intracellular | - | - | -
3-methyl-2-oxobutanoate:NAD+ oxidoreductase (CoA-mehtylpropanoylating) | CoA + 3-methyl-2-oxobutanoate + NAD(+) ⇌ NADH(2-) + CO(2) + isobutyryl-CoA | intracellular | 1.2.1.25 | MetaCyc_GHZL_3993_MONOMER | -
MNXR64061_i | H(+) + 2-carboxyl-cerotoyl-CoA ⇌ hexacosanoyl-CoA + CO(2) | intracellular | 6.4.1.3 | MetaCyc_GHZL_3862_MONOMER | -
MNXR37884_i | CO(2) + a 3-oxo-myristoyl-[acp] + holo-[acyl-carrier protein] ⇌ a dodecanoyl-[acp] + a malonyl-[acp] | intracellular | 2.3.1.41 | MetaCyc_GHZL_3133_MONOMER or MetaCyc_GHZL_4529_MONOMER | -
MNXR37881_i | CO(2) + a 3-oxo-octanoyl-[acp] + holo-[acyl-carrier protein] ⇌ a malonyl-[acp] + a hexanoyl-[acp] | intracellular | 2.3.1.41 | MetaCyc_GHZL_3133_MONOMER or MetaCyc_GHZL_4529_MONOMER | -
MNXR24531_i | CoA + CO(2) + a 3-oxo-behenoyl-[acp] ⇌ icosanoyl-CoA(4-) + a malonyl-[acp] | intracellular | 2.3.1.41 | MetaCyc_GHZL_2170_MONOMER or MetaCyc_GHZL_2171_MONOMER or MetaCyc_GHZL_3129_MONOMER or MetaCyc_GHZL_4125_MONOMER or MetaCyc_GHZL_4126_MONOMER or MetaCyc_GHZL_4130_MONOMER or MetaCyc_GHZL_4131_MONOMER or MetaCyc_GHZL_4142_MONOMER or MetaCyc_GHZL_4144_MONOMER or MetaCyc_GHZL_3133_MONOMER or MetaCyc_GHZL_4529_MONOMER | -
MNXR37882_i | CO(2) + a 3-oxo-decanoyl-[acp] + holo-[acyl-carrier protein] ⇌ an octanoyl-[acp] + a malonyl-[acp] | intracellular | 2.3.1.41 | MetaCyc_GHZL_3133_MONOMER or MetaCyc_GHZL_4529_MONOMER | -
MNXR63794_i | H(+) + an octanoyl-[acp] + malonyl-CoA ⇌ CoA + CO(2) + a 3-oxo-decanoyl-[acp] | intracellular | 2.3.1.41 | MetaCyc_GHZL_2170_MONOMER or MetaCyc_GHZL_3129_MONOMER or MetaCyc_GHZL_4125_MONOMER or MetaCyc_GHZL_4126_MONOMER or MetaCyc_GHZL_4130_MONOMER or MetaCyc_GHZL_4131_MONOMER or MetaCyc_GHZL_4142_MONOMER or MetaCyc_GHZL_4144_MONOMER or MetaCyc_GHZL_3133_MONOMER or MetaCyc_GHZL_4529_MONOMER | -
MNXR63796_i | H(+) + a dodecanoyl-[acp] + malonyl-CoA ⇌ CoA + CO(2) + a 3-oxo-myristoyl-[acp] | intracellular | 2.3.1.41 | MetaCyc_GHZL_2170_MONOMER or MetaCyc_GHZL_3129_MONOMER or MetaCyc_GHZL_4125_MONOMER or MetaCyc_GHZL_4126_MONOMER or MetaCyc_GHZL_4130_MONOMER or MetaCyc_GHZL_4131_MONOMER or MetaCyc_GHZL_4142_MONOMER or MetaCyc_GHZL_4144_MONOMER or MetaCyc_GHZL_3133_MONOMER or MetaCyc_GHZL_4529_MONOMER | -
MNXR37883_i | CO(2) + a 3-oxo-dodecanoyl-[acp] + holo-[acyl-carrier protein] ⇌ a decanoyl-[acp] + a malonyl-[acp] | intracellular | 2.3.1.41 | MetaCyc_GHZL_3133_MONOMER or MetaCyc_GHZL_4529_MONOMER | -
MNXR63795_i | H(+) + a decanoyl-[acp] + malonyl-CoA ⇌ CoA + CO(2) + a 3-oxo-dodecanoyl-[acp] | intracellular | 2.3.1.41 | MetaCyc_GHZL_2170_MONOMER or MetaCyc_GHZL_3129_MONOMER or MetaCyc_GHZL_4125_MONOMER or MetaCyc_GHZL_4126_MONOMER or MetaCyc_GHZL_4130_MONOMER or MetaCyc_GHZL_4131_MONOMER or MetaCyc_GHZL_4142_MONOMER or MetaCyc_GHZL_4144_MONOMER or MetaCyc_GHZL_3133_MONOMER or MetaCyc_GHZL_4529_MONOMER | -
R03758 | 2 H(+) + L-2-amino-3-oxobutanoate ⇌ ammonioacetone + CO(2) | intracellular | 1.1.1.103 | - | -
MNXR63792_i | H(+) + a butyryl-[acp] + malonyl-CoA ⇌ CoA + CO(2) + a 3-oxo-hexanoyl-[acp] | intracellular | 2.3.1.41 | MetaCyc_GHZL_2170_MONOMER or MetaCyc_GHZL_3129_MONOMER or MetaCyc_GHZL_4125_MONOMER or MetaCyc_GHZL_4126_MONOMER or MetaCyc_GHZL_4130_MONOMER or MetaCyc_GHZL_4131_MONOMER or MetaCyc_GHZL_4142_MONOMER or MetaCyc_GHZL_4144_MONOMER or MetaCyc_GHZL_3133_MONOMER or MetaCyc_GHZL_4529_MONOMER | -
MNXR23864_i | H(+) + NADPH + a 3-oxo-hexanoyl-[acp] ⇌ an (R)-3-hydroxyhexanoyl-[acp] + NADP(+) | intracellular | 1.1.1.100 | - | -
MNXR23865_i | H2O + a trans hex-2-enoyl-[acp] ⇌ an (R)-3-hydroxyhexanoyl-[acp] | intracellular | 4.2.1.59 | - | -
MNXR64074_i | H(+) + a cis,cis-delta21,39-3-oxo-C58:2-[acp] + NADPH ⇌ a cis,cis-delta21,39-3-hydroxyC58:2-[acp] + NADP(+) | intracellular | 1.1.1.100 | MetaCyc_GHZL_3131_MONOMER | -
MNXR64040_i | H(+) + a cis,cis-delta7,19-3-oxo-C38:2-[acp] + NADPH ⇌ a cis,cis-delta7,19-3-hydroxyC38:2-[acp] + NADP(+) | intracellular | 1.1.1.100 | MetaCyc_GHZL_3131_MONOMER | -
MNXR21510_i | H(+) + a 3-oxo-pimelyl-[acp] methyl ester + NADPH ⇌ a 3R-hydroxypimelyl-[acp] methyl ester + NADP(+) | intracellular | 1.1.1.100 | MetaCyc_GHZL_3131_MONOMER | -
MNXR19616_i | H(+) + NADPH + a 3-oxoacyl-[acp] ⇌ NADP(+) + a (3R)-3-hydroxyacyl-[acyl-carrier protein] | intracellular | 1.1.1.100 | MetaCyc_GHZL_3131_MONOMER | -
MNXR19611_i | H2O + a trans-2-enoyl-[acyl-carrier protein] ⇌ a (3R)-3-hydroxyacyl-[acyl-carrier protein] | intracellular | 4.2.1.59 | MetaCyc_GHZL_752_MONOMER | -
MNXR64024_i | H(+) + a cis,cis-delta5,23-3-oxo-C42:2-[acp] + NADPH ⇌ a cis,cis-delta5,23-3-hydroxyC42:2-[acp] + NADP(+) | intracellular | 1.1.1.100 | MetaCyc_GHZL_3131_MONOMER | -
MNXR64017_i | H(+) + a cis,cis-delta15,33-3-oxo-C52:2-[acp] + NADPH ⇌ a cis,cis-delta15,33-3-hydroxy C52:2-[acp] + NADP(+) | intracellular | 1.1.1.100 | MetaCyc_GHZL_3131_MONOMER | -
MNXR23932_i | H(+) + a 3-oxo-stearoyl-[acp] + NADPH ⇌ a (R)-3-hydroxystearoyl-[acp] + NADP(+) | intracellular | 1.1.1.100 | - | -
MNXR23933_i | a trans-octadec-2-enoyl-[acp] + H2O ⇌ a (R)-3-hydroxystearoyl-[acp] | intracellular | 4.2.1.59 | - | -
MNXR64080_i | H(+) + a cis-delta5-3-oxo-C24:1-[acp] + NADPH ⇌ a cis-delta5-3-hydroxyC24:1-[acp] + NADP(+) | intracellular | 1.1.1.100 | - | -
MNXR64056_i | H(+) + a cis,cis-delta7,25-3-oxo-C44:2-[acp] + NADPH ⇌ a cis,cis-delta7,25-3-hydroxyC44:2-[acp] + NADP(+) | intracellular | 1.1.1.100 | MetaCyc_GHZL_3131_MONOMER | -
MNXR22425_i | H2O + NADP(+) + erythronolide B ⇌ H(+) + 6-deoxyerythronolide B + dioxygen + NADPH | intracellular | 1.14.13.- | - | -
MNXR61940_i | 12 H(+) + 6 NADPH + propanoyl-CoA + 6 (S)-methylmalonyl-CoA ⇌ 7 CoA + 6 CO(2) + H2O + 6-deoxyerythronolide B + 6 NADP(+) | intracellular | 2.3.1.94 | MetaCyc_GHZL_2169_MONOMER | -
MNXR64018_i | a cis-delta19-C38:1-[acp] + a malonyl-[acp] ⇌ a cis-delta21-3-oxo-C40:1-[acp] + CO(2) + holo-[acyl-carrier protein] | intracellular | 2.3.1.41 | MetaCyc_GHZL_3133_MONOMER or MetaCyc_GHZL_4529_MONOMER | -
MNXR37202_i | (KDO)2-(palmitoleoyl-myristoyl)-lipid A + holo-[acyl-carrier protein] ⇌ a myristoyl-[acp] + (KDO)2-(palmitoleoyl)-lipid IVA | intracellular | 2.3.1.- | - | -
MNXR37201_i | holo-[acyl-carrier protein] + Kdo2-lipid A(6-) ⇌ (KDO)2-(lauroyl)-lipid IVA + a myristoyl-[acp] | intracellular | 2.3.1.- | MetaCyc_GHZL_756_MONOMER or MetaCyc_GHZL_2765_MONOMER or MetaCyc_GHZL_4120_MONOMER | -
MNXR63797_i | H(+) + a myristoyl-[acp] + malonyl-CoA ⇌ CoA + CO(2) + a 3-oxo-palmitoyl-[acp] | intracellular | 2.3.1.41 | MetaCyc_GHZL_2170_MONOMER or MetaCyc_GHZL_3129_MONOMER or MetaCyc_GHZL_4125_MONOMER or MetaCyc_GHZL_4126_MONOMER or MetaCyc_GHZL_4130_MONOMER or MetaCyc_GHZL_4131_MONOMER or MetaCyc_GHZL_4142_MONOMER or MetaCyc_GHZL_4144_MONOMER or MetaCyc_GHZL_3133_MONOMER or MetaCyc_GHZL_4529_MONOMER | -
MNXR37885_i | CO(2) + a 3-oxo-palmitoyl-[acp] + holo-[acyl-carrier protein] ⇌ a myristoyl-[acp] + a malonyl-[acp] | intracellular | 2.3.1.41 | - | -
MNXR23953_i | H(+) + NADH(2-) + a trans tetradec-2-enoyl-[acp] ⇌ a myristoyl-[acp] + NAD(+) | intracellular | 1.3.1.9 | - | -
(S)-3-methyl-2-oxopentanoate:NAD+ 2-oxidoreductase (CoA-methylbutanoylating) | CoA + (S)-3-methyl-2-oxovalerate + NAD(+) ⇌ NADH(2-) + CO(2) + 2-methylbutanoyl-CoA | intracellular | 1.2.1.-, 1.2.1.25 | MetaCyc_GHZL_3713_MONOMER | -
RXN3O-1803 | a palmitoyl-[acp] + a malonyl-[acp] ⇌ a 3-oxo-stearoyl-[acp] + CO(2) + holo-[acyl-carrier protein] | intracellular | - | MetaCyc_GHZL_3133_MONOMER or MetaCyc_GHZL_4529_MONOMER | -
MNXR63788_i | H(+) + a palmitoyl-[acp] + malonyl-CoA ⇌ a 3-oxo-stearoyl-[acp] + CoA + CO(2) | intracellular | 2.3.1.41 | MetaCyc_GHZL_2170_MONOMER or MetaCyc_GHZL_3129_MONOMER or MetaCyc_GHZL_4125_MONOMER or MetaCyc_GHZL_4126_MONOMER or MetaCyc_GHZL_4130_MONOMER or MetaCyc_GHZL_4131_MONOMER or MetaCyc_GHZL_4142_MONOMER or MetaCyc_GHZL_4144_MONOMER or MetaCyc_GHZL_3133_MONOMER or MetaCyc_GHZL_4529_MONOMER | -
MNXR37880_i | CO(2) + a 3-oxo-hexanoyl-[acp] + holo-[acyl-carrier protein] ⇌ a butyryl-[acp] + a malonyl-[acp] | intracellular | 2.3.1.41 | MetaCyc_GHZL_3133_MONOMER or MetaCyc_GHZL_4529_MONOMER | -
MNXR23948_i | H(+) + NADH(2-) + a crotonyl-[acp] ⇌ a butyryl-[acp] + NAD(+) | intracellular | 1.3.1.9 | - | -
RXN-13872 | NAD(+) ⇌ cyclic ADP-ribose: C15H20N5O13P2 + nicotinamide | intracellular | - | - | -
MNXR19524_i | ADP-D-ribosyl-(dinitrogen reductase) + nicotinamide ⇌ a dinitrogen reductase + NAD(+) | intracellular | 2.4.2.37 | MetaCyc_GHZL_1905_MONOMER | -
MNXR19817_i | ADP-D-ribosyl-(dinitrogen reductase) ⇌ a dinitrogen reductase + ADP-D-ribose | intracellular | 3.2.2.24 | MetaCyc_GHZL_1906_MONOMER | -
RXN-13873 | cyclic ADP-ribose: C15H20N5O13P2 + H2O ⇌ ADP-D-ribose + H(+) | intracellular | - | - | -
4-(phosphonooxy)threonine:NAD oxidoreductase | NADH(2-) + 3-ammonio-2-oxopropyl phosphate(1-) + CO(2) ⇌ 4-(phosphonooxy)-L-threonine + NAD(+) | intracellular | 1.1.1.262 | MetaCyc_GHZL_227_MONOMER | -
MNXR64215_i | H2O + 2 NAD(+) + UDP-N-acetyl-alpha-D-mannosamine ⇌ 3 H(+) + 2 NADH(2-) + UDP-N-acetyl-beta-D-mannosaminouronate | intracellular | 1.1.1.- | MetaCyc_GHZL_1630_MONOMER | -
MNXR56888_i | H(+) + UDP + beta-D-ManNAcA-(1->4)-alpha-D-GlcNAc-1-diphospho-ditrans,octacis-undecaprenol ⇌ N-acetyl-D-glucosaminyldiphospho-ditrans,octacis-undecaprenol + UDP-N-acetyl-beta-D-mannosaminouronate | intracellular | 2.4.1.180 | MetaCyc_GHZL_1621_MONOMER | -
UDP-N-acetyl-D-mannosamine:N-acetyl-beta-D-glucosaminyldiphosphoundecaprenol beta-1,4-N-acetylmannosaminyltransferase | H(+) + UDP + N-acetyl-beta-D-mannosaminyl-(1->4)-N-acetyl-D-glucosaminyl undecaprenyl diphosphate ⇌ N-acetyl-D-glucosaminyldiphospho-ditrans,octacis-undecaprenol + UDP-N-acetyl-alpha-D-mannosamine | intracellular | 2.4.1.187 | MetaCyc_GHZL_1621_MONOMER | -
UDP-N-acetyl-D-glucosamine:undecaprenyl-phosphate N-acetyl-D-glucosamine phosphotransferase | UDP-N-acetyl-alpha-D-glucosamine(2-) + ditrans,octacis-undecaprenyl phosphate ⇌ N-acetyl-D-glucosaminyldiphospho-ditrans,octacis-undecaprenol + UMP(2-) | intracellular | 2.7.8.33 | MetaCyc_GHZL_1623_MONOMER | -
MNXR22320_i | H(+) + NADH(2-) + 3,24-dioxocholest-4-en-26-oyl-CoA ⇌ NAD(+) + 24-hydroxy-3-oxocholest-4-en-26-oyl-CoA | intracellular | 1.1.1.35 | MetaCyc_GHZL_395_MONOMER or MetaCyc_GHZL_1319_MONOMER or MetaCyc_GHZL_2151_MONOMER or MetaCyc_GHZL_2741_MONOMER | -
MNXR22319_i | H2O + 3-oxocholest-4,24-dien-26-oyl-CoA ⇌ 24-hydroxy-3-oxocholest-4-en-26-oyl-CoA | intracellular | 4.2.1.- | - | -
MNXR62429_i | H(+) + NADH(2-) + acetoacetyl-CoA ⇌ (S)-3-hydroxybutanoyl-CoA(4-) + NAD(+) | intracellular | 1.1.1.35 | MetaCyc_GHZL_395_MONOMER or MetaCyc_GHZL_1319_MONOMER or MetaCyc_GHZL_2151_MONOMER or MetaCyc_GHZL_2741_MONOMER | -
MNXR22345_i | H(+) + NADH(2-) + 3-[(3aS,4S,5R,7aS)-5-hydroxy-7a-methyl-1-oxo-octahydro-1H-inden-4-yl]-3-oxopropanoyl-CoA ⇌ NAD(+) + 3-[(3aS,4S,5R,7aS)-5-hydroxy-7a-methyl-1-oxo-octahydro-1H-inden-4-yl]-3-hydroxypropanoyl-CoA | intracellular | 1.1.1.35 | MetaCyc_GHZL_395_MONOMER or MetaCyc_GHZL_1319_MONOMER or MetaCyc_GHZL_2151_MONOMER or MetaCyc_GHZL_2741_MONOMER | -
MNXR22344_i | H2O + (2E)-3-[(3aS,4S,5R,7aS)-5-hydroxy-7a-methyl-1-oxo-octahydro-1H-inden-4-yl]prop-2-enoyl-CoA ⇌ 3-[(3aS,4S,5R,7aS)-5-hydroxy-7a-methyl-1-oxo-octahydro-1H-inden-4-yl]-3-hydroxypropanoyl-CoA | intracellular | 4.2.1.- | - | -
MNXR21331_i | H(+) + NADH(2-) + 4-hydroxybenzoyl-acetyl-CoA ⇌ 3-(4-hydroxyphenyl)-3-hydroxy-propionyl-CoA + NAD(+) | intracellular | 1.1.1.35 | MetaCyc_GHZL_395_MONOMER or MetaCyc_GHZL_1319_MONOMER or MetaCyc_GHZL_2151_MONOMER or MetaCyc_GHZL_2741_MONOMER | -
MNXR21330_i | H2O + 4-coumaroyl-CoA ⇌ 3-(4-hydroxyphenyl)-3-hydroxy-propionyl-CoA | intracellular | 4.2.1.17 | MetaCyc_GHZL_394_MONOMER or MetaCyc_GHZL_1320_MONOMER or MetaCyc_GHZL_3736_MONOMER | -
MNXR62629_i | H(+) + NADH(2-) + 3-oxohexanoyl-CoA ⇌ (S)-3-hydroxyhexanoyl-CoA + NAD(+) | intracellular | 1.1.1.35 | MetaCyc_GHZL_395_MONOMER or MetaCyc_GHZL_1319_MONOMER or MetaCyc_GHZL_2151_MONOMER or MetaCyc_GHZL_2741_MONOMER | -
MNXR20330_i | H(+) + NADH(2-) + a trans-2-enoyl-[acyl-carrier protein] ⇌ a 2,3,4-saturated fatty acyl-[acp] + NAD(+) | intracellular | 1.3.1.9 | - | -
MNXR63931_i | a 1,2-diacylglycerol-3-phosphate + holo-[acyl-carrier protein] ⇌ 1-acyl-sn-glycerol 3-phosphate + a 2,3,4-saturated fatty acyl-[acp] | intracellular | 2.3.1.51 | - | -
acyl-ACP:1-acyl-sn-glycerol-3-phosphate 2-O-acyltransferase | a 1,2-diacylglycerol-3-phosphate + holo-[acyl-carrier protein] ⇌ 1-acyl-sn-glycerol 3-phosphate + acyl-[acyl-carrier protein] | intracellular | 2.3.1.51 | MetaCyc_GHZL_4517_MONOMER | -
acyl-ACP:sn-glycerol-3-phosphate 1-O-acyltransferase | sn-glycerol 3-phosphate(2-) + acyl-[acyl-carrier protein] ⇌ 1-acyl-sn-glycerol 3-phosphate + holo-[acyl-carrier protein] | intracellular | 2.3.1.15 | - | -
MNXR38007_i | 1-palmitoyl-sn-glycerol 3-phosphate + a palmitoyl-[acp] ⇌ dipalmitoyl phosphatidate + holo-[acyl-carrier protein] | intracellular | 2.3.1.51 | - | -
MNXR64033_i | a cis-delta7-C26:1-[acp] + a malonyl-[acp] ⇌ a cis-delta9-3-oxo-C28:1-[acp] + CO(2) + holo-[acyl-carrier protein] | intracellular | 2.3.1.41 | MetaCyc_GHZL_3133_MONOMER or MetaCyc_GHZL_4529_MONOMER | -
MNXR37413_i | a 3-oxo-pimelyl-[acp] methyl ester + CO(2) + holo-[acyl-carrier protein] ⇌ a glutaryl-[acp] methyl ester + a malonyl-[acp] | intracellular | 2.3.1.41 | MetaCyc_GHZL_3133_MONOMER or MetaCyc_GHZL_4529_MONOMER | -
MNXR64084_i | a cis-delta15-C34:1-[acp] + a malonyl-[acp] ⇌ a cis-delta17-3-oxo-C36:1-[acp] + CO(2) + holo-[acyl-carrier protein] | intracellular | 2.3.1.41 | MetaCyc_GHZL_3133_MONOMER or MetaCyc_GHZL_4529_MONOMER | -
MNXR64086_i | H(+) + a cis-delta17-3-oxo-C36:1-[acp] + NADPH ⇌ a cis-delta17-3-hydroxyC36:1-[acp] + NADP(+) | intracellular | 1.1.1.100 | - | -
MNXR62742_i | H(+) + NADPH + a 3-oxo-docosapentaenoyl [acp] ⇌ NADP(+) + 3R-hydroxy-docosapentaenoyl [acp] | intracellular | 1.1.1.100 | - | -
MNXR20969_i | H(+) + a 3-oxo-cis-Δ9-hexadecenoyl-[acp] + NADPH ⇌ a 3R-hydroxy cis Δ9-hexadecenoyl-[acp] + NADP(+) | intracellular | 1.1.1.100 | - | -
MNXR20970_i | a 3R-hydroxy cis Δ9-hexadecenoyl-[acp] ⇌ a trans-Δ3-cis-Δ9-hexadecenoyl-[acp] + H2O | intracellular | 4.2.1.59 | - | -
MNXR9994_i | H(+) + 3alpha,12alpha-dihydroxy-7-oxo-5beta-cholanate + NADPH ⇌ 7-epicholate + NADP(+) | intracellular | 1.1.1.201 | - | -
MNXR62733_i | H(+) + NADPH + 3-oxo-eicosatrienoyl-CoA ⇌ NADP(+) + 3-hydroxy-eicosatrienoyl-CoA | intracellular | 1.1.1.100 | MetaCyc_GHZL_3131_MONOMER | -
12beta-hydroxysteroid:NADP+ 12-oxidoreductase | H(+) + 3alpha,7alpha-dihydroxy-12-oxo-5beta-cholanate + NADPH ⇌ 3alpha,7alpha,12beta-trihydroxy-5beta-cholanate + NADP(+) | intracellular | 1.1.1.238 | - | -
MNXR23861_i | H(+) + NADPH + an acetoacetyl-[acp] ⇌ NADP(+) + a (R)-3-hydroxybutanoyl-[acp] | intracellular | 1.1.1.100 | MetaCyc_GHZL_3131_MONOMER | -
MNXR20006_i | H2O + a crotonyl-[acp] ⇌ a (R)-3-hydroxybutanoyl-[acp] | intracellular | 4.2.1.59 | - | -
MNXR62989_i | H(+) + NADPH + 3-oxo-docosapentaenoyl-CoA ⇌ NADP(+) + 3-hydroxy-docosapentaenoyl-CoA | intracellular | 1.1.1.100 | MetaCyc_GHZL_3131_MONOMER | -
MNXR63284_i | H(+) + NADPH + acetoacetyl-CoA ⇌ (R)-3-hydroxybutanoyl-CoA(4-) + NADP(+) | intracellular | 1.1.1.36 | - | -
MNXR3146_i | H(+) + (S)-2-hydroxy-2-ethyl-3-oxobutanoate + NADPH ⇌ (2R,3R)-2,3-dihydroxy-3-methylpentanoate + NADP(+) | intracellular | 1.1.1.86 | MetaCyc_GHZL_2671_MONOMER | -
3-succinoylsemialdehyde-pyridine dehydrogenase | 2 H(+) + NADPH + 4-oxo-4-(pyridin-3-yl)butanoate ⇌ 4-oxo-4-(pyridin-3-yl)butanal + H2O + NADP(+) | intracellular | 1.2.1.83 | - | -
pesudooxynicotine oxidase | H2O + dioxygen + pseudooxynicotine ⇌ 4-oxo-4-(pyridin-3-yl)butanal + hydrogen peroxide + methylammonium | intracellular | 1.4.3.24 | - | -
RXN-14050 | 1-pyrroline-3-hydroxy-5-carboxylate + NADP(+) + 2 H2O ⇌ NADPH + H(+) + 4-hydroxy-L-glutamate: C5H8NO5 | intracellular | - | MetaCyc_GHZL_1793_MONOMER | -
Hg:NADP+ oxidoreductase | H(+) + mercury(0) + NADP(+) ⇌ Hg(2+) + NADPH | intracellular | 1.16.1.1 | MetaCyc_GHZL_3781_MONOMER | -
MNXR20754_i | H(+) + phenylmercury acetate ⇌ Hg(2+) + benzene + acetate | intracellular | 4.99.1.2 | - | -
MNXR20227_i | 6 H2O + a [citrate-lyase] (acetyl form) ⇌ 6 acetate + a [citrate-lyase] (thiol form) | intracellular | 3.1.2.16 | - | -
MNXR19391_i | S-acetylphosphopantotheine(2-) + a [citrate-lyase] (thiol form) ⇌ D-pantetheine 4'-phosphate + a [citrate-lyase] (acetyl form) | intracellular | 2.3.1.49 | - | -
MNXR20224_i | acetate + ATP + a [citrate-lyase] (thiol form) ⇌ diphosphate(3-) + AMP + a [citrate-lyase] (acetyl form) | intracellular | 6.2.1.22 | MetaCyc_GHZL_4369_MONOMER | -
MNXR20228_i | oxaloacetate + a [citrate-lyase] (acetyl form) ⇌ a [citrate-lyase] (citryl form) | intracellular | 4.1.3.34 | MetaCyc_GHZL_4368_MONOMER or MetaCyc_GHZL_4366_MONOMER | -
MNXR20229_i | citrate + a [citrate-lyase] (acetyl form) ⇌ a [citrate-lyase] (citryl form) + acetate | intracellular | 2.8.3.10 | MetaCyc_GHZL_4368_MONOMER or MetaCyc_GHZL_4365_MONOMER | -
Acetyl-CoA:citrate CoA-transferase | citrate + acetyl-CoA(4-) ⇌ (3S)-citryl-CoA(6-) + acetate | intracellular | 2.8.3.10 | MetaCyc_GHZL_4365_MONOMER | -
O3-Acetyl-L-serine acetate-lyase (adding hydrogen sulfide) | 2 H(+) + acetate + L-selenocysteine zwitterion ⇌ H(+) + O-acetyl-L-serine zwitterion + hydrogen selenide | intracellular | 2.5.1.47 | MetaCyc_GHZL_2270_MONOMER or MetaCyc_GHZL_3186_MONOMER or MetaCyc_GHZL_2271_MONOMER or MetaCyc_GHZL_3541_MONOMER | -
MNXR63860_i | H(+) + MoO2-molybdopterin cofactor + GTP ⇌ diphosphate(3-) + Mo(VI)-molybdopterin guanine dinucleotide | intracellular | 2.7.7.77 | MetaCyc_GHZL_3089_MONOMER or MetaCyc_GHZL_4541_MONOMER | -
MNXR63877_i | ATP + octanoate + lipoylprotein ⇌ diphosphate(3-) + AMP + a [lipoyl-carrier protein] N6-octanoyl-L-lysine | intracellular | - | - | -
MNXR62756_i | a [glycine-cleavage complex H protein] N6-octanoyl-L-lysine + lipoylprotein ⇌ a [lipoyl-carrier protein] N6-octanoyl-L-lysine + glycine cleavage system lipoyl carrier | intracellular | 2.3.1.- | - | -
MNXR63990_i | 2 5'-deoxyadenosine + 2 L-methionine zwitterion + a [lipoyl-carrier protein] N6-lipoyl-L-lysine ⇌ 2 S-adenosyl-L-methionine + a [lipoyl-carrier protein] N6-octanoyl-L-lysine + 2 hydrogen sulfide | intracellular | 2.8.1.8 | MetaCyc_GHZL_503_MONOMER | -
MNXR63989_i | an octanoyl-[acp] + lipoylprotein ⇌ a [lipoyl-carrier protein] N6-octanoyl-L-lysine + holo-[acyl-carrier protein] | intracellular | 2.3.1.181 | MetaCyc_GHZL_3712_MONOMER | -
MNXR36837_i | CO(2) + a 3-oxoacyl-[acp] + holo-[acyl-carrier protein] ⇌ a 2,3,4-saturated fatty acyl-[acp] + a malonyl-[acp] | intracellular | 2.3.1.41 | MetaCyc_GHZL_2171_MONOMER or MetaCyc_GHZL_3133_MONOMER or MetaCyc_GHZL_4529_MONOMER | -
MNXR20331_i | H(+) + a trans-2-enoyl-[acyl-carrier protein] + NADPH ⇌ NADP(+) + a 2,3,4-saturated fatty acyl-[acp] | intracellular | 1.3.1.10 | - | -
MNXR24132_i | H(+) + a trans-Δ3-cis-Δ5-dodecenoyl-[acp] + NADPH ⇌ a cis-Δ5-dodecenoyl-[acp] + NADP(+) | intracellular | 1.3.1.10 | - | -
MNXR37315_i | a 3-oxo-cis-Δ7-tetradecenoyl-[acp] + CO(2) + holo-[acyl-carrier protein] ⇌ a cis-Δ5-dodecenoyl-[acp] + a malonyl-[acp] | intracellular | 2.3.1.41 | MetaCyc_GHZL_2170_MONOMER or MetaCyc_GHZL_3129_MONOMER or MetaCyc_GHZL_4125_MONOMER or MetaCyc_GHZL_4126_MONOMER or MetaCyc_GHZL_4130_MONOMER or MetaCyc_GHZL_4131_MONOMER or MetaCyc_GHZL_4142_MONOMER or MetaCyc_GHZL_4144_MONOMER or MetaCyc_GHZL_3133_MONOMER or MetaCyc_GHZL_4529_MONOMER | -
MNXR64009_i | a cis-delta17-C36:1-[acp] + a malonyl-[acp] ⇌ a cis-delta19-3-oxo-C38:1-[acp] + CO(2) + holo-[acyl-carrier protein] | intracellular | 2.3.1.41 | MetaCyc_GHZL_3133_MONOMER or MetaCyc_GHZL_4529_MONOMER | -
MNXR64020_i | a cis-delta11-3-oxo-C30:1-[acp] + CO(2) + holo-[acyl-carrier protein] ⇌ a cis-delta9-C28:1-[acp] + a malonyl-[acp] | intracellular | 2.3.1.41 | MetaCyc_GHZL_3133_MONOMER or MetaCyc_GHZL_4529_MONOMER | -
MNXR64045_i | a cis-delta5-C24:1-[acp] + a malonyl-[acp] ⇌ a cis-delta7-3-oxo-C26:1-[acp] + CO(2) + holo-[acyl-carrier protein] | intracellular | 2.3.1.41 | MetaCyc_GHZL_3133_MONOMER or MetaCyc_GHZL_4529_MONOMER | -
MNXR62757_i | holo-[acyl-carrier protein] + a [glycine-cleavage complex H protein] N6-octanoyl-L-lysine ⇌ an octanoyl-[acp] + glycine cleavage system lipoyl carrier | intracellular | 2.3.1.181 | MetaCyc_GHZL_3712_MONOMER | -
MNXR23950_i | H(+) + NADH(2-) + a trans oct-2-enoyl-[acp] ⇌ an octanoyl-[acp] + NAD(+) | intracellular | 1.3.1.9 | - | -
MNXR62610_i | H(+) + NADH(2-) + 3-oxodecanoyl-CoA ⇌ (S)-3-hydroxydecanoyl-CoA + NAD(+) | intracellular | 1.1.1.35 | MetaCyc_GHZL_395_MONOMER or MetaCyc_GHZL_1319_MONOMER or MetaCyc_GHZL_2151_MONOMER or MetaCyc_GHZL_2741_MONOMER | -
MNXR61444_i | H(+) + NADH(2-) + 3-oxo-fatty acyl-CoA(4-) ⇌ a (3S)-3-hydroxyacyl-CoA + NAD(+) | intracellular | 1.1.1.211, 1.1.1.35 | MetaCyc_GHZL_395_MONOMER or MetaCyc_GHZL_1319_MONOMER or MetaCyc_GHZL_2151_MONOMER or MetaCyc_GHZL_2741_MONOMER | -
MNXR20333_i | H2O + a trans-2-enoyl-CoA ⇌ a (3S)-3-hydroxyacyl-CoA | intracellular | 4.2.1.17, 4.2.1.74 | MetaCyc_GHZL_394_MONOMER or MetaCyc_GHZL_1320_MONOMER or MetaCyc_GHZL_3736_MONOMER | -
MNXR23378_i | H(+) + NADH(2-) + a [glycine-cleavage complex H protein] N6-lipoyl-L-lysine ⇌ a [glycine-cleavage complex H protein] N6-dihydrolipoyl-L-lysine + NAD(+) | intracellular | 1.8.1.4 | MetaCyc_GHZL_3713_MONOMER | -
MNXR20390_i | a [glycine-cleavage complex H protein] N6-aminomethyldihydrolipoyl-L-lysine + (6S)-5,6,7,8-tetrahydrofolate ⇌ a [glycine-cleavage complex H protein] N6-dihydrolipoyl-L-lysine + NH4(+) + (6R)-5,10-methylenetetrahydrofolate | intracellular | 2.1.2.10 | MetaCyc_GHZL_496_MONOMER | -
MNXR61490_i | H(+) + a tRNA containing 5-methyluridine54 + (6S)-5,6,7,8-tetrahydrofolate + FAD ⇌ (6R)-5,10-methylenetetrahydrofolate + FADH2 + a tRNA uridine54 | intracellular | 2.1.1.74 | MetaCyc_GHZL_2624_MONOMER | -
MNXR24220_i | 7 H(+) + nitrite + 6 a reduced cytochrome c552 ⇌ 6 an oxidized cytochrome c552 + NH4(+) + 2 H2O | intracellular | 1.7.2.2 | MetaCyc_GHZL_2185_MONOMER or MetaCyc_GHZL_2863_MONOMER or MetaCyc_GHZL_2877_MONOMER | -
MNXR61471_i | 7 H(+) + nitrite + 6 a reduced c-type cytochrome ⇌ NH4(+) + 2 H2O + 6 ferricytochrome c | intracellular | 1.7.2.2 | MetaCyc_GHZL_2185_MONOMER or MetaCyc_GHZL_2863_MONOMER or MetaCyc_GHZL_2877_MONOMER | -
MNXR63083_i | 3 H(+) + a reduced c-type cytochrome + nitric oxide ⇌ ferricytochrome c + hydroxylamine | intracellular | 1.7.2.- | - | -
MNXR62554_i | H2O + 2 ferricytochrome c + dinitrogen ⇌ 2 H(+) + 2 a reduced c-type cytochrome + dinitrogen oxide | intracellular | 1.7.2.4 | - | -
MNXR62051_i | H2O + nitric oxide + ferricytochrome c ⇌ 2 H(+) + nitrite + a reduced c-type cytochrome | intracellular | 1.7.2.1 | - | -
MNXR62050_i | H2O + 2 ferricytochrome c + dinitrogen oxide ⇌ 2 H(+) + 2 a reduced c-type cytochrome + 2 nitric oxide | intracellular | 1.7.2.5 | MetaCyc_GHZL_1138_MONOMER | -
MNXR61914_i | 2 H2O + 4 ferricytochrome c ⇌ 4 a reduced c-type cytochrome + dioxygen | intracellular | 1.9.3.1 | MetaCyc_GHZL_39_MONOMER or MetaCyc_GHZL_40_MONOMER or MetaCyc_GHZL_42_MONOMER or MetaCyc_GHZL_1130_MONOMER or MetaCyc_GHZL_1131_MONOMER | -
MNXR19333_i | nitroethane + dioxygen ⇌ nitrite + acetaldehyde + MNXM9214_i | intracellular | 1.13.12.16 | MetaCyc_GHZL_1237_MONOMER | -
MNXR1047_i | 2 H2O + acetaldehyde ⇌ hydrogen peroxide + ethanol | intracellular | 1.11.1.6 | MetaCyc_GHZL_4017_MONOMER | -
MNXR9226_i | H2O + cobalt-precorrin-5A ⇌ H(+) + cobalt-precorrin-5B + acetaldehyde | intracellular | 3.7.1.12 | MetaCyc_GHZL_559_MONOMER | -
MNXR9218_i | 2 H(+) + S-adenosyl-L-homocysteine + cobalt-precorrin-6A ⇌ S-adenosyl-L-methionine + cobalt-precorrin-5B | intracellular | 2.1.1.195 | MetaCyc_GHZL_555_MONOMER | -
MNXR37816_i | H(+) + S-adenosyl-L-methionine + cobalt-precorrin-3 ⇌ S-adenosyl-L-homocysteine + cobalt-precorrin-4 | intracellular | 2.1.1.131 | MetaCyc_GHZL_692_MONOMER or MetaCyc_GHZL_560_MONOMER | -
MNXR37817_i | S-adenosyl-L-homocysteine + cobalt-precorrin-5A ⇌ S-adenosyl-L-methionine + cobalt-precorrin-4 | intracellular | 2.1.1.133 | MetaCyc_GHZL_558_MONOMER | -
MNXR36765_i | 2 H(+) + precorrin-4(8-) + S-adenosyl-L-homocysteine ⇌ S-adenosyl-L-methionine + precorrin-3B | intracellular | 2.1.1.131 | MetaCyc_GHZL_560_MONOMER | -
MNXR37815_i | H(+) + S-adenosyl-L-homocysteine + cobalt-precorrin-3 ⇌ S-adenosyl-L-methionine + cobalt-precorrin-2 | intracellular | 2.1.1.151 | MetaCyc_GHZL_557_MONOMER | -
RXN-13826 | precorrin-7: C44H52N4O14 + S-adenosyl-L-methionine ⇌ precorrin-8X(7-) + S-adenosyl-L-homocysteine + 2 H(+) | intracellular | - | MetaCyc_GHZL_556_MONOMER | -
RXN-13824 | precorrin-6B + S-adenosyl-L-methionine ⇌ precorrin-7: C44H52N4O14 + S-adenosyl-L-homocysteine + CO(2) + 3 H(+) | intracellular | - | MetaCyc_GHZL_556_MONOMER | -
MNXR57541_i | H(+) + S-adenosyl-L-homocysteine + N1-methylguanine9 in tRNA ⇌ guanine9 in tRNA + S-adenosyl-L-methionine | intracellular | 2.1.1.221 | MetaCyc_GHZL_684_MONOMER | -
MNXR57540_i | H(+) + S-adenosyl-L-homocysteine + N1-methylguanine37 in tRNA ⇌ guanine37 in tRNA + S-adenosyl-L-methionine | intracellular | 2.1.1.228 | MetaCyc_GHZL_684_MONOMER | -
MNXR19361_i | H(+) + S-adenosyl-L-homocysteine + a protein L-β-isoaspartate α-methyl ester ⇌ S-adenosyl-L-methionine + a [protein]-L-β-isoaspartate | intracellular | 2.1.1.77 | MetaCyc_GHZL_2599_MONOMER or MetaCyc_GHZL_3562_MONOMER | -
MNXR49040_i | H(+) + biotin + 2 5'-deoxyadenosine + 2 L-methionine zwitterion + an unsulfurated sulfur acceptor ⇌ dethiobiotin(1-) + 2 S-adenosyl-L-methionine + S-sulfanyl-[acceptor] | intracellular | 2.8.1.6 | MetaCyc_GHZL_2196_MONOMER | -